AGORA 1.03 Brevibacterium massiliense 5401308: Pyrimidine catabolism
Organism: Brevibacterium massiliense 5401308
12 reactions and 8 genes.

1. dCTP aminohydrolase (dUMP-forming)
   dCTP + 2 H2O -> dUMP + Ammonium + Diphosphate  (cytosol)
   Genes: g.25151.CDS.1479

2. 5-Nucleotidase (dUMP), EC 3.1.3.5, 3.1.3.89
   dUMP + H2O -> Deoxyuridine + phosphate  (cytosol)
   Genes: g.25151.CDS.438 or g.25151.CDS.2092

3. Dihydropyrimidinase (5, 6-Dihydrouracil), EC 3.5.2.2
   5,6-dihydrouracil + H2O -> N-carbamoyl-beta-alaninate + H+  (cytosol)
   Genes: g.25151.CDS.1978

4. Dihydropyrimidinase (Dihydrothymine), EC 3.5.2.2
   5,6-dihydrothymine + H2O -> 3-Ureidoisobutyrate + H+  (cytosol)
   Genes: g.25151.CDS.1978

5. DUTP Diphosphatase, EC 3.6.1.-, 3.6.1.23, 3.6.1.9
   dUTP + H2O -> dUMP + H+ + Diphosphate  (cytosol)
   Genes: g.25151.CDS.1830 or g.25151.CDS.1362

6. 5-Nucleotidase (UMP), EC 3.1.3.5
   H2O + UMP -> phosphate + Uridine  (cytosol)
   Genes: g.25151.CDS.438 or g.25151.CDS.2092

7. 5-Nucleotidase (dCMP), EC 3.1.3.5, 3.1.3.89
   dCMP + H2O -> Deoxycytidine + phosphate  (cytosol)
   Genes: g.25151.CDS.438 or g.25151.CDS.2092

8. Deoxycytidine Deaminase, EC 3.5.4.5
   Deoxycytidine + H2O + H+ -> Deoxyuridine + Ammonium  (cytosol)
   Genes: g.25151.CDS.1479 or g.25151.CDS.612

9. 5-Nucleotidase (CMP), EC 3.1.3.5, 3.1.3.91
   CMP + H2O -> Cytidine + phosphate  (cytosol)
   Genes: g.25151.CDS.438 or g.25151.CDS.2092

10. Cytidine Deaminase, EC 3.5.4.5
   Cytidine + H2O + H+ -> Ammonium + Uridine  (cytosol)
   Genes: g.25151.CDS.1479 or g.25151.CDS.612

11. 5-Nucleotidase (dTMP), EC 3.1.3.35, 3.1.3.5, 3.1.3.89
   dTMP + H2O -> phosphate + Thymidine  (cytosol)
   Genes: g.25151.CDS.438 or g.25151.CDS.2092

12. Thymidine Phosphorylase, EC 2.4.2.2, 2.4.2.4
   phosphate + Thymidine <-> 2-Deoxy-D-ribose 1-phosphate + Thymine  (cytosol)
   Genes: g.25151.CDS.1903

Genes: g.25151.CDS.1479, g.25151.CDS.612, g.25151.CDS.1978, g.25151.CDS.1830, g.25151.CDS.1362, g.25151.CDS.438, g.25151.CDS.2092, g.25151.CDS.1903